Path2Models BMID000000141013: Phenylalanine, tyrosine and tryptophan biosynthesis
Organism: Yersinia pestis bv. Antiqua (strain Antiqua)
31 reactions and 50 genes.
The model assigns no subsystems; reactions are grouped by the KEGG pathway of their KEGG reaction, so a group may be only a fragment of its pathway. Arrows are two-way because the pipeline did not curate directions.

- H2O + D-glyceraldehyde 3-phosphate + L-tryptophan zwitterion ⇌ L-serine + (1S,2R)-1-C-(indol-3-yl)glycerol 3-phosphate(2-) in the intracellular. L-serine hydro-lyase [adding 1-C-(indol-3-yl)glycerol 3-phosphate; L-tryptophan and glyceraldehyde-3-phosphate-forming] (EC 4.2.1.20), encoded by YPA_1563 or YPA_1564 or MetaCyc_GHZU_1611_MONOMER or MetaCyc_GHZU_1612_MONOMER.
- indole + D-glyceraldehyde 3-phosphate ⇌ (1S,2R)-1-C-(indol-3-yl)glycerol 3-phosphate(2-) in the intracellular. (1S,2R)-1-C-(indol-3-yl)glycerol 3-phosphate D-glyceraldehyde-3-phosphate-lyase (EC 4.1.2.8, 4.2.1.20), encoded by YPA_1563 or MetaCyc_GHZU_1611_MONOMER or MetaCyc_GHZU_1612_MONOMER.
- H(+) + 1-(2-carboxylatophenylamino)-1-deoxy-D-ribulose 5-phosphate(3-) ⇌ CO(2) + H2O + (1S,2R)-1-C-(indol-3-yl)glycerol 3-phosphate(2-) in the intracellular. 1-(2-Carboxyphenylamino)-1-deoxy-D-ribulose-5-phosphate carboxy-lyase(cyclizing) (EC 4.1.1.48), encoded by YPA_1565 or MetaCyc_GHZU_1613_MONOMER.
- H(+) + prephenate ⇌ CO(2) + H2O + keto-phenylpyruvate in the intracellular. prephenate hydro-lyase (decarboxylating; phenylpyruvate-forming) (EC 1.3.1.12, 4.2.1.51, 4.2.1.91), encoded by YPA_2800 or YPA_2773 or MetaCyc_GHZU_2866_MONOMER or MetaCyc_GHZU_2927_MONOMER.
- H(+) + L-arogenate(1-) ⇌ CO(2) + H2O + L-phenylalanine in the intracellular. L-arogenate hydro-lyase (decarboxylating; L-phenylalanine-forming) (EC 4.2.1.51, 4.2.1.91), encoded by YPA_2800 or YPA_2773.
- prephenate + NAD(+) ⇌ NADH(2-) + CO(2) + 3-(4-hydroxyphenyl)pyruvate in the intracellular. Prephenate:NAD+ oxidoreductase(decarboxylating) (EC 1.3.1.12, 1.3.1.43, 1.3.1.52), encoded by YPA_2860 or MetaCyc_GHZU_2926_MONOMER.
- 2-oxoglutarate + L-tyrosine zwitterion ⇌ 3-(4-hydroxyphenyl)pyruvate + L-glutamate in the intracellular. L-tyrosine:2-oxoglutarate aminotransferase (EC 2.6.1.1, 2.6.1.5, 2.6.1.57, 2.6.1.9), encoded by YPA_0704 or YPA_0843 or YPA_3963.
- CO(2) + 3-(4-hydroxyphenyl)pyruvate + NADPH ⇌ NADP(+) + prephenate in the intracellular. Prephenate:NADP+ oxidoreductase(decarboxylating) (EC 1.3.1.13, 1.3.1.43), encoded by YPA_2860.
- H(+) + NADPH + 3-Dehydroshikimate ⇌ NADP(+) + shikimate in the intracellular. Shikimate:NADP+ 3-oxidoreductase (EC 1.1.1.25, 1.1.1.282), encoded by YPA_1912 or YPA_3226 or MetaCyc_GHZU_1962_MONOMER or MetaCyc_GHZU_3296_MONOMER.
- H(+) + 3-phosphoshikimate + ADP ⇌ ATP + shikimate in the intracellular. ATP:shikimate 3-phosphotransferase (EC 2.7.1.71), encoded by YPA_2707 or YPA_3318 or MetaCyc_GHZU_2768_MONOMER or MetaCyc_GHZU_3388_MONOMER.
- 3-Dehydroshikimate + pyrroloquinoline quinol(3-) ⇌ pyrroloquinoline quinone + shikimate in the intracellular. Shikimate:pyrroloquinoline-quinone 3-oxidoreductase (EC 1.1.5.8, 1.1.99.25), encoded by YPA_1912 or YPA_3226.
- H(+) + NADH(2-) + 3-Dehydroshikimate ⇌ shikimate + NAD(+) in the intracellular. shikimate:NAD+ 3-oxidoreductase (EC 1.1.1.-, 1.1.1.25, 1.1.1.282), encoded by YPA_1912 or YPA_3226.
- H2O + NAD(+) + L-phenylalanine ⇌ H(+) + NADH(2-) + NH4(+) + keto-phenylpyruvate in the intracellular. L-phenylalanine:NAD+ oxidoreductase (deaminating) (EC 1.4.1.20, 1.4.1.9), encoded by YPA_0704 or YPA_0843 or YPA_3963.
- H(+) + anthranilate + H2O + pyruvate ⇌ NH4(+) + chorismate(2-) in the intracellular. chorismate pyruvate-lyase (amino-accepting; anthranilate-forming) (EC 4.1.3.27), encoded by YPA_1567 or YPA_1568.
- chorismate(2-) + phosphate ⇌ 5-O-(1-carboxylatovinyl)-3-phosphonatoshikimate in the intracellular. 5-O-(1-Carboxyvinyl)-3-phosphoshikimate phosphate-lyase (chorismate-forming) (EC 4.2.3.5), encoded by YPA_2092 or MetaCyc_GHZU_2142_MONOMER.
- 3-phosphoshikimate + phosphoenolpyruvate ⇌ 5-O-(1-carboxylatovinyl)-3-phosphonatoshikimate + phosphate in the intracellular. Phosphoenolpyruvate:3-phosphoshikimate 5-O-(1-carboxyvinyl)-transferase (EC 2.5.1.19), encoded by YPA_0681 or MetaCyc_GHZU_714_MONOMER.
- H(+) + anthranilate + pyruvate + L-glutamate ⇌ chorismate(2-) + L-glutamine zwitterion in the intracellular. Chorismate pyruvate-lyase (amino-accepting) (EC 4.1.3.27), encoded by YPA_1567 or YPA_1568 or MetaCyc_GHZU_4069_MONOMER or MetaCyc_GHZU_1340_MONOMER or MetaCyc_GHZU_1615_MONOMER or MetaCyc_GHZU_1616_MONOMER.
- chorismate(2-) ⇌ prephenate in the intracellular. Chorismate pyruvatemutase (EC 5.4.99.5), encoded by YPA_0640 or YPA_2773 or YPA_2860 or MetaCyc_GHZU_673_MONOMER.
- oxaloacetate + L-arogenate(1-) ⇌ L-aspartate(1-) + prephenate in the intracellular. L-arogenate:2-oxoglutarate aminotransferase (EC 2.6.1.57, 2.6.1.78), encoded by YPA_3963.
- 2-oxoglutarate + L-arogenate(1-) ⇌ prephenate + L-glutamate in the intracellular. L-arogenate:2-oxoglutarate aminotransferase (EC 2.6.1.79), encoded by YPA_3963.
- 2-oxoglutarate + L-phenylalanine ⇌ keto-phenylpyruvate + L-glutamate in the intracellular. L-Phenylalanine:2-oxoglutarate aminotransferase (EC 2.6.1.1, 2.6.1.24, 2.6.1.42, 2.6.1.5, 2.6.1.57, 2.6.1.58, 2.6.1.60, 2.6.1.7, 2.6.1.9), encoded by YPA_3963 or YPA_0843 or YPA_0704 or MetaCyc_GHZU_737_MONOMER or MetaCyc_GHZU_4058_MONOMER.
- H2O + dioxygen + L-phenylalanine ⇌ NH4(+) + keto-phenylpyruvate + hydrogen peroxide in the intracellular. L-Phenylalanine:oxygen oxidoreductase (deaminating) (EC 1.4.3.2), encoded by YPA_0704 or YPA_0843 or YPA_3963.
- H(+) + H2O + dioxygen + L-tyrosine zwitterion ⇌ H(+) + NH4(+) + 3-(4-hydroxyphenyl)pyruvate + hydrogen peroxide in the intracellular. L-Tyrosine:oxygen oxidoreductase (deaminating) (EC 1.4.3.2), encoded by YPA_0704 or YPA_0843 or YPA_3963.
- pyruvate + L-tyrosine zwitterion ⇌ 3-(4-hydroxyphenyl)pyruvate + L-alanine zwitterion in the intracellular. L-tyrosine:pyruvate aminotransferase (EC 2.6.1.58), encoded by YPA_0704 or YPA_0843 or YPA_3963.
- pyruvate + L-phenylalanine ⇌ keto-phenylpyruvate + L-alanine zwitterion in the intracellular. L-phenylalanine:pyruvate aminotransferase (EC 2.6.1.58), encoded by YPA_0704 or YPA_0843 or YPA_3963.
- H2O + L-tryptophan zwitterion ⇌ indole + L-serine in the intracellular. L-serine hydro-lyase (adding indole; L-tryptophan-forming) (EC 4.2.1.122, 4.2.1.20), encoded by YPA_1564 or YPA_1563 or MetaCyc_GHZU_1611_MONOMER or MetaCyc_GHZU_1612_MONOMER.
- H2O + D-erythrose 4-phosphate(2-) + phosphoenolpyruvate ⇌ 7-phospho-2-dehydro-3-deoxy-D-arabino-heptonate + phosphate in the intracellular. Phosphoenolpyruvate:D-erythrose-4-phosphate C-(1-carboxyvinyl)transferase (phosphate hydrolysing, 2-carboxy-2-oxoethyl-forming) (EC 2.5.1.54, 4.1.2.15), encoded by YPA_0608 or YPA_1755 or YPA_2859 or MetaCyc_GHZU_1079_MONOMER or MetaCyc_GHZU_641_MONOMER or MetaCyc_GHZU_1805_MONOMER or MetaCyc_GHZU_2925_MONOMER.
- (-)-3-dehydroquinate + phosphate ⇌ 7-phospho-2-dehydro-3-deoxy-D-arabino-heptonate in the intracellular. 2-Dehydro-3-deoxy-D-arabino-heptonate 7-phosphate phosphate-lyase (cyclyzing) (EC 4.2.3.4, 4.6.1.3), encoded by YPA_3317 or MetaCyc_GHZU_3387_MONOMER.
- anthranilate + 5-phosphoribosyl diphosphate ⇌ diphosphate(3-) + N-(5-phosphonato-beta-D-ribosyl)anthranilate in the intracellular. N-(5-Phospho-D-ribosyl)anthranilate:pyrophosphate phosphoribosyl-transferase (EC 2.4.2.18), encoded by YPA_1566 or MetaCyc_GHZU_1614_MONOMER.
- N-(5-phosphonato-beta-D-ribosyl)anthranilate ⇌ 1-(2-carboxylatophenylamino)-1-deoxy-D-ribulose 5-phosphate(3-) in the intracellular. N-(5-Phospho-beta-D-ribosyl)anthranilate ketol-isomerase (EC 5.3.1.24), encoded by YPA_1565 or MetaCyc_GHZU_1613_MONOMER.
- H2O + 3-Dehydroshikimate ⇌ (-)-3-dehydroquinate in the intracellular. 3-Dehydroquinate hydro-lyase (EC 4.2.1.10), encoded by YPA_3673 or MetaCyc_GHZU_3763_MONOMER.